One subsystem of iYL1228 strain model KP12782, a genome-scale metabolic model of Klebsiella pneumoniae strain KP12782: 126 reactions and 42 genes.

- Acetoacetyl-ACP + H+ + Nicotinamide adenine dinucleotide phosphate - reduced ⇌ (3R)-3-Hydroxyacyl-[acyl-carrier protein] + Nicotinamide adenine dinucleotide phosphate in the cytosol. 3-oxoacyl-[acyl-carrier-protein] reductase (n-C4:0) (EC 1.1.1.100), encoded by fabG [KPN_01091].
- (3R)-3-Hydroxyacyl-[acyl-carrier protein] → But-2-enoyl-[acyl-carrier protein] + H2O in the cytosol. 3-hydroxyacyl-[acyl-carrier-protein] dehydratase (n-C4:0) (EC 4.2.1.58), encoded by fabZ [KPN_00193] or fabA [KPN_00983].
- But-2-enoyl-[acyl-carrier protein] + H+ + Nicotinamide adenine dinucleotide - reduced → Butyryl-ACP (n-C4:0ACP) + Nicotinamide adenine dinucleotide in the cytosol. Enoyl-[acyl-carrier-protein] reductase (NADH) (n-C4:0) (EC 2.3.1.-), encoded by fabI [KPN_01284].
- Butyryl-ACP (n-C4:0ACP) + H+ + Malonyl-[acyl-carrier protein] → 3-Oxohexanoyl-[acyl-carrier protein] + Acyl carrier protein + CO2 in the cytosol. 3-oxoacyl-[acyl-carrier-protein] synthase (n-C6:0) (EC 2.3.1.86), encoded by fabB [KPN_02713] or fabF [KPN_01093].
- 3-Oxohexanoyl-[acyl-carrier protein] + H+ + Nicotinamide adenine dinucleotide phosphate - reduced ⇌ (R)-3-Hydroxyhexanoyl-[acyl-carrier protein] + Nicotinamide adenine dinucleotide phosphate in the cytosol. 3-oxoacyl-[acyl-carrier-protein] reductase (n-C6:0) (EC 1.1.1.100, 2.3.1.-, 2.3.1.85), encoded by fabG [KPN_01091].
- (R)-3-Hydroxyhexanoyl-[acyl-carrier protein] → H2O + Trans-Hex-2-enoyl-[acyl-carrier protein] in the cytosol. 3-hydroxyacyl-[acyl-carrier-protein] dehydratase (n-C6:0) (EC 2.3.1.-, 2.3.1.85, 2.3.1.86), encoded by fabA [KPN_00983] or fabZ [KPN_00193].
- H+ + Nicotinamide adenine dinucleotide - reduced + Trans-Hex-2-enoyl-[acyl-carrier protein] → Hexanoyl-ACP (n-C6:0ACP) + Nicotinamide adenine dinucleotide in the cytosol. Enoyl-[acyl-carrier-protein] reductase (NADH) (n-C6:0) (EC 2.3.1.-), encoded by fabI [KPN_01284].
- H+ + Hexanoyl-ACP (n-C6:0ACP) + Malonyl-[acyl-carrier protein] → 3-Oxooctanoyl-[acyl-carrier protein] + Acyl carrier protein + CO2 in the cytosol. 3-oxoacyl-[acyl-carrier-protein] synthase (n-C8:0) (EC 2.3.1.86), encoded by fabB [KPN_02713] or fabF [KPN_01093].
- 3-Oxooctanoyl-[acyl-carrier protein] + H+ + Nicotinamide adenine dinucleotide phosphate - reduced ⇌ (R)-3-Hydroxyoctanoyl-[acyl-carrier protein] + Nicotinamide adenine dinucleotide phosphate in the cytosol. 3-oxoacyl-[acyl-carrier-protein] reductase (n-C8:0) (EC 1.1.1.100, 2.3.1.-, 2.3.1.85), encoded by fabG [KPN_01091].
- (R)-3-Hydroxyoctanoyl-[acyl-carrier protein] → H2O + Trans-Oct-2-enoyl-[acyl-carrier protein] in the cytosol. 3-hydroxyacyl-[acyl-carrier-protein] dehydratase (n-C8:0) (EC 2.3.1.-, 2.3.1.85, 2.3.1.86), encoded by fabZ [KPN_00193] or fabA [KPN_00983].
- H+ + Nicotinamide adenine dinucleotide - reduced + Trans-Oct-2-enoyl-[acyl-carrier protein] → Nicotinamide adenine dinucleotide + Octanoyl-ACP (n-C8:0ACP) in the cytosol. Enoyl-[acyl-carrier-protein] reductase (NADH) (n-C8:0) (EC 2.3.1.-), encoded by fabI [KPN_01284].
- H+ + Malonyl-[acyl-carrier protein] + Octanoyl-ACP (n-C8:0ACP) → 3-Oxodecanoyl-[acyl-carrier protein] + Acyl carrier protein + CO2 in the cytosol. 3-oxoacyl-[acyl-carrier-protein] synthase (n-C10:0) (EC 2.3.1.86), encoded by fabF [KPN_01093] or fabB [KPN_02713].
- 3-Oxodecanoyl-[acyl-carrier protein] + H+ + Nicotinamide adenine dinucleotide phosphate - reduced ⇌ (R)-3-Hydroxydecanoyl-[acyl-carrier protein] + Nicotinamide adenine dinucleotide phosphate in the cytosol. 3-oxoacyl-[acyl-carrier-protein] reductase (n-C10:0) (EC 1.1.1.100, 2.3.1.-, 2.3.1.85), encoded by fabG [KPN_01091].
- (R)-3-Hydroxydecanoyl-[acyl-carrier protein] → H2O + Trans-Dec-2-enoyl-[acyl-carrier protein] in the cytosol. 3-hydroxyacyl-[acyl-carrier-protein] dehydratase (n-C10:0) (EC 2.3.1.-, 2.3.1.85, 2.3.1.86), encoded by fabZ [KPN_00193] or fabA [KPN_00983].
- H+ + Nicotinamide adenine dinucleotide - reduced + Trans-Dec-2-enoyl-[acyl-carrier protein] → Decanoyl-ACP (n-C10:0ACP) + Nicotinamide adenine dinucleotide in the cytosol. Enoyl-[acyl-carrier-protein] reductase (NADH) (n-C10:0) (EC 2.3.1.-), encoded by fabI [KPN_01284].
- Decanoyl-ACP (n-C10:0ACP) + H+ + Malonyl-[acyl-carrier protein] → 3-Oxododecanoyl-[acyl-carrier protein] + Acyl carrier protein + CO2 in the cytosol. 3-oxoacyl-[acyl-carrier-protein] synthase (n-C12:0) (EC 2.3.1.86), encoded by fabB [KPN_02713] or fabF [KPN_01093].
- 3-Oxododecanoyl-[acyl-carrier protein] + H+ + Nicotinamide adenine dinucleotide phosphate - reduced ⇌ (R)-3-Hydroxydodecanoyl-[acyl-carrier protein] + Nicotinamide adenine dinucleotide phosphate in the cytosol. 3-oxoacyl-[acyl-carrier-protein] reductase (n-C12:0) (EC 1.1.1.100, 2.3.1.-, 2.3.1.85), encoded by fabG [KPN_01091].
- (R)-3-Hydroxydodecanoyl-[acyl-carrier protein] → H2O + Trans-Dodec-2-enoyl-[acyl-carrier protein] in the cytosol. 3-hydroxyacyl-[acyl-carrier-protein] dehydratase (n-C12:0) (EC 2.3.1.-, 2.3.1.85, 2.3.1.86), encoded by fabZ [KPN_00193] or fabA [KPN_00983].
- H+ + Nicotinamide adenine dinucleotide - reduced + Trans-Dodec-2-enoyl-[acyl-carrier protein] → Dodecanoyl-ACP (n-C12:0ACP) + Nicotinamide adenine dinucleotide in the cytosol. Enoyl-[acyl-carrier-protein] reductase (NADH) (n-C12:0) (EC 2.3.1.-), encoded by fabI [KPN_01284].
- Dodecanoyl-ACP (n-C12:0ACP) + H+ + Malonyl-[acyl-carrier protein] → 3-Oxotetradecanoyl-[acyl-carrier protein] + Acyl carrier protein + CO2 in the cytosol. 3-oxoacyl-[acyl-carrier-protein] synthase (n-C14:0) (EC 2.3.1.86), encoded by fabF [KPN_01093] or fabB [KPN_02713].
- 3-Oxotetradecanoyl-[acyl-carrier protein] + H+ + Nicotinamide adenine dinucleotide phosphate - reduced ⇌ (R)-3-Hydroxytetradecanoyl-[acyl-carrier protein] + Nicotinamide adenine dinucleotide phosphate in the cytosol. 3-oxoacyl-[acyl-carrier-protein] reductase (n-C14:0) (EC 1.1.1.100, 2.3.1.-, 2.3.1.85), encoded by fabG [KPN_01091].
- (R)-3-Hydroxytetradecanoyl-[acyl-carrier protein] → H2O + Trans-Tetradec-2-enoyl-[acyl-carrier protein] in the cytosol. 3-hydroxyacyl-[acyl-carrier-protein] dehydratase (n-C14:0) (EC 2.3.1.-, 2.3.1.85, 2.3.1.86), encoded by fabZ [KPN_00193] or fabA [KPN_00983].
- H+ + Nicotinamide adenine dinucleotide - reduced + Trans-Tetradec-2-enoyl-[acyl-carrier protein] → Myristoyl-ACP (n-C14:0ACP) + Nicotinamide adenine dinucleotide in the cytosol. Enoyl-[acyl-carrier-protein] reductase (NADH) (n-C14:0) (EC 2.3.1.-), encoded by fabI [KPN_01284].
- H+ + Malonyl-[acyl-carrier protein] + Myristoyl-ACP (n-C14:0ACP) → 3-Oxohexadecanoyl-[acyl-carrier protein] + Acyl carrier protein + CO2 in the cytosol. 3-oxoacyl-[acyl-carrier-protein] synthase (n-C16:0) (EC 2.3.1.86), encoded by fabB [KPN_02713] or fabF [KPN_01093].
- 3-Oxohexadecanoyl-[acyl-carrier protein] + H+ + Nicotinamide adenine dinucleotide phosphate - reduced ⇌ R-3-hydroxypalmitoyl-[acyl-carrier protein] + Nicotinamide adenine dinucleotide phosphate in the cytosol. 3-oxoacyl-[acyl-carrier-protein] reductase (n-C16:0) (EC 1.1.1.100, 2.3.1.-, 2.3.1.85), encoded by fabG [KPN_01091].
- R-3-hydroxypalmitoyl-[acyl-carrier protein] → H2O + Trans-Hexadec-2-enoyl-[acyl-carrier protein] in the cytosol. 3-hydroxyacyl-[acyl-carrier-protein] dehydratase (n-C16:0) (EC 2.3.1.-, 2.3.1.85, 2.3.1.86), encoded by fabA [KPN_00983] or fabZ [KPN_00193].
- H+ + Nicotinamide adenine dinucleotide - reduced + Trans-Hexadec-2-enoyl-[acyl-carrier protein] → Nicotinamide adenine dinucleotide + Palmitoyl-ACP (n-C16:0ACP) in the cytosol. Enoyl-[acyl-carrier-protein] reductase (NADH) (n-C16:0) (EC 1.3.1.9), encoded by fabI [KPN_01284].
- H+ + Malonyl-[acyl-carrier protein] + Palmitoyl-ACP (n-C16:0ACP) → 3-Oxooctadecanoyl-[acyl-carrier protein] + Acyl carrier protein + CO2 in the cytosol. 3-oxoacyl-[acyl-carrier-protein] synthase (n-C18:0) (EC 2.3.1.41), encoded by fabB [KPN_02713] or fabF [KPN_01093].
- 3-Oxooctadecanoyl-[acyl-carrier protein] + H+ + Nicotinamide adenine dinucleotide phosphate - reduced ⇌ (R)-3-Hydroxyoctadecanoyl-[acyl-carrier protein] + Nicotinamide adenine dinucleotide phosphate in the cytosol. 3-oxoacyl-[acyl-carrier-protein] reductase (n-C18:0) (EC 1.1.1.100), encoded by fabG [KPN_01091].
- (R)-3-Hydroxyoctadecanoyl-[acyl-carrier protein] → H2O + Trans-octadec-2-enoyl-[acyl-carrier protein] in the cytosol. 3-hydroxyacyl-[acyl-carrier-protein] dehydratase (n-C18:0) (EC 2.3.1.-, 4.2.1.-, 4.2.1.61), encoded by fabA [KPN_00983] or fabZ [KPN_00193].
- H+ + Nicotinamide adenine dinucleotide - reduced + Trans-octadec-2-enoyl-[acyl-carrier protein] → Nicotinamide adenine dinucleotide + Octadecanoyl-ACP (n-C18:0ACP) in the cytosol. Enoyl-[acyl-carrier-protein] reductase (NADH) (n-C18:0) (EC 1.3.1.9), encoded by fabI [KPN_01284].
- H+ + Nicotinamide adenine dinucleotide phosphate - reduced + Trans-octadec-2-enoyl-[acyl-carrier protein] → Nicotinamide adenine dinucleotide phosphate + Octadecanoyl-ACP (n-C18:0ACP) in the cytosol. Enoyl-[acyl-carrier-protein] reductase (NADPH) (n-C18:0) (EC 1.3.1.10), encoded by fabI [KPN_01284].
- Acyl carrier protein + ATP C10H12N5O13P3 + Tetradecanoate (n-C14:0) → AMP C10H12N5O7P + Myristoyl-ACP (n-C14:0ACP) + Diphosphate in the cytosol. Acyl-[acyl-carrier-protein] synthetase (n-C14:0) (EC 6.2.1.20), encoded by acpP [KPN_01092] and aas [KPN_03245].
- H2O + Myristoyl-ACP (n-C14:0ACP) → Acyl carrier protein + H+ + Tetradecanoate (n-C14:0) in the cytosol. Fatty-acyl-ACP hydrolase (EC 3.1.2.14), encoded by yajB [KPN_00355].
- Acyl carrier protein + ATP C10H12N5O13P3 + Tetradecenoate (n-C14:1) → AMP C10H12N5O7P + Diphosphate + Cis-tetradec-7-enoyl-[acyl-carrier protein] (n-C14:1) in the cytosol. Acyl-[acyl-carrier-protein] synthetase  (n-C14:1) (EC 6.2.1.20), encoded by acpP [KPN_01092] and aas [KPN_03245].
- H+ + Malonyl-[acyl-carrier protein] + Cis-tetradec-7-enoyl-[acyl-carrier protein] (n-C14:1) → 3-oxo-cis-palm-9-eoyl-[acyl-carrier protein] + Acyl carrier protein + CO2 in the cytosol. 3-oxoacyl-[acyl-carrier-protein] synthase (n-C16:1) (EC 2.3.1.41), encoded by fabB [KPN_02713].
- 3-oxo-cis-palm-9-eoyl-[acyl-carrier protein] + H+ + Nicotinamide adenine dinucleotide phosphate - reduced → (R)-3-hydroxy-cis-palm-9-eoyl-[acyl-carrier protein] + Nicotinamide adenine dinucleotide phosphate in the cytosol. 3-oxoacyl-[acyl-carrier-protein] reductase (n-C16:1) (EC 1.1.1.100), encoded by fabG [KPN_01091].
- (R)-3-hydroxy-cis-palm-9-eoyl-[acyl-carrier protein] → H2O + Trans-3-cis-9-palmitoleoyl-[acyl-carrier protein] in the cytosol. 3-hydroxyacyl-[acyl-carrier-protein] dehydratase (n-C16:1) (EC 4.2.1.61), encoded by fabZ [KPN_00193] or fabA [KPN_00983].
- H+ + Nicotinamide adenine dinucleotide - reduced + Trans-3-cis-9-palmitoleoyl-[acyl-carrier protein] → Cis-hexadec-9-enoyl-[acyl-carrier protein] (n-C16:1) + Nicotinamide adenine dinucleotide in the cytosol. Enoyl-[acyl-carrier-protein] reductase (NADH) (n-C16:1) (EC 1.3.1.9), encoded by fabI [KPN_01284].
- H+ + Cis-hexadec-9-enoyl-[acyl-carrier protein] (n-C16:1) + Malonyl-[acyl-carrier protein] → 3-oxo-cis-vacc-11-enoyl-[acyl-carrier protein] + Acyl carrier protein + CO2 in the cytosol. 3-oxoacyl-[acyl-carrier-protein] synthase (n-C18:1) (EC 2.3.1.179), encoded by fabF [KPN_01093].
- 3-oxo-cis-vacc-11-enoyl-[acyl-carrier protein] + H+ + Nicotinamide adenine dinucleotide phosphate - reduced → (R)-3-hydroxy-cis-vacc-11-enoyl-[acyl-carrier protein] + Nicotinamide adenine dinucleotide phosphate in the cytosol. 3-oxoacyl-[acyl-carrier-protein] reductase (n-C18:1) (EC 1.1.1.100), encoded by fabG [KPN_01091].
- (R)-3-hydroxy-cis-vacc-11-enoyl-[acyl-carrier protein] → H2O + Trans-3-cis-11-vacceoyl-[acyl-carrier protein] in the cytosol. 3-hydroxyacyl-[acyl-carrier-protein] dehydratase (n-C18:1) (EC 4.2.1.61), encoded by fabZ [KPN_00193] or fabA [KPN_00983].
- H+ + Nicotinamide adenine dinucleotide - reduced + Trans-3-cis-11-vacceoyl-[acyl-carrier protein] → Nicotinamide adenine dinucleotide + Cis-octadec-11-enoyl-[acyl-carrier protein] (n-C18:1) in the cytosol. Enoyl-[acyl-carrier-protein] reductase (NADH) (n-C18:1) (EC 1.3.1.9), encoded by fabI [KPN_01284].
- H+ + Nicotinamide adenine dinucleotide phosphate - reduced + Trans-3-cis-11-vacceoyl-[acyl-carrier protein] → Nicotinamide adenine dinucleotide phosphate + Cis-octadec-11-enoyl-[acyl-carrier protein] (n-C18:1) in the cytosol. Enoyl-[acyl-carrier-protein] reductase (NADPH) (n-C18:1) (EC 1.3.1.10), encoded by fabI [KPN_01284].
- Acyl carrier protein + ATP C10H12N5O13P3 + Hexadecanoate (n-C16:0) → AMP C10H12N5O7P + Palmitoyl-ACP (n-C16:0ACP) + Diphosphate in the cytosol. Acyl-[acyl-carrier-protein] synthetase  (n-C16:0) (EC 6.2.1.20), encoded by acpP [KPN_01092] and aas [KPN_03245].
- H2O + Palmitoyl-ACP (n-C16:0ACP) → Acyl carrier protein + H+ + Hexadecanoate (n-C16:0) in the cytosol. Fatty-acyl-ACP hydrolase (EC 3.1.2.14), encoded by yajB [KPN_00355].
- Acyl carrier protein + ATP C10H12N5O13P3 + Hexadecenoate (n-C16:1) → AMP C10H12N5O7P + Cis-hexadec-9-enoyl-[acyl-carrier protein] (n-C16:1) + Diphosphate in the cytosol. Acyl-[acyl-carrier-protein] synthetase  (n-C16:1), encoded by acpP [KPN_01092] and aas [KPN_03245].
- H2O + Cis-hexadec-9-enoyl-[acyl-carrier protein] (n-C16:1) → Acyl carrier protein + H+ + Hexadecenoate (n-C16:1) in the cytosol. Fatty-acyl-ACP hydrolase (EC 3.1.2.14), encoded by yajB [KPN_00355].
- Acyl carrier protein + ATP C10H12N5O13P3 + Octadecenoate (n-C18:1) → AMP C10H12N5O7P + Cis-octadec-11-enoyl-[acyl-carrier protein] (n-C18:1) + Diphosphate in the cytosol. Acyl-[acyl-carrier-protein] synthetase  (n-C18:1), encoded by acpP [KPN_01092] and aas [KPN_03245].
- Acyl carrier protein + ATP C10H12N5O13P3 + Octadecanoate (n-C18:0) → AMP C10H12N5O7P + Octadecanoyl-ACP (n-C18:0ACP) + Diphosphate in the cytosol. Acyl-[acyl-carrier-protein] synthetase  (n-C18:0) (EC 6.2.1.20), encoded by acpP [KPN_01092] and aas [KPN_03245].
- Acyl carrier protein + ATP C10H12N5O13P3 + Dodecanoate (n-C12:0) → AMP C10H12N5O7P + Dodecanoyl-ACP (n-C12:0ACP) + Diphosphate in the cytosol. Acyl-[acyl-carrier-protein] synthetase  (n-C12:0) (EC 6.2.1.), encoded by acpP [KPN_01092] and aas [KPN_03245].
- Dodecanoyl-ACP (n-C12:0ACP) + H2O → Acyl carrier protein + Dodecanoate (n-C12:0) + H+ in the cytosol. Fatty-acyl-ACP hydrolase (EC 3.1.2.21), encoded by yajB [KPN_00355].
- Acyl carrier protein + ATP C10H12N5O13P3 + Decanoate (n-C10:0) → AMP C10H12N5O7P + Decanoyl-ACP (n-C10:0ACP) + Diphosphate in the cytosol. Acyl-[acyl-carrier-protein] synthetase  (n-C10:0) (EC 6.2.1.20), encoded by acpP [KPN_01092] and aas [KPN_03245].
- Decanoyl-ACP (n-C10:0ACP) + H2O → Acyl carrier protein + Decanoate (n-C10:0) + H+ in the cytosol. Fatty-acyl-ACP hydrolase (EC 3.1.2.21), encoded by yajB [KPN_00355].
- Acyl carrier protein + ATP C10H12N5O13P3 + Octanoate (n-C8:0) → AMP C10H12N5O7P + Octanoyl-ACP (n-C8:0ACP) + Diphosphate in the cytosol. Acyl-[acyl-carrier-protein] synthetase  (n-C8:0) (EC 6.2.1.), encoded by acpP [KPN_01092] and aas [KPN_03245].
- H2O + Octanoyl-ACP (n-C8:0ACP) → Acyl carrier protein + H+ + Octanoate (n-C8:0) in the cytosol. Fatty-acyl-ACP hydrolase (EC 3.1.2.21), encoded by yajB [KPN_00355].
- H+ + Nicotinamide adenine dinucleotide phosphate - reduced + Trans-3-cis-9-palmitoleoyl-[acyl-carrier protein] → Cis-hexadec-9-enoyl-[acyl-carrier protein] (n-C16:1) + Nicotinamide adenine dinucleotide phosphate in the cytosol. Enoyl-[acyl-carrier-protein] reductase (NADPH) (n-C16:1) (EC 1.3.1.10), encoded by fabI [KPN_01284].
- H2O + Cis-tetradec-7-enoyl-[acyl-carrier protein] (n-C14:1) → Acyl carrier protein + H+ + Tetradecenoate (n-C14:1) in the cytosol. Fatty-acyl-ACP hydrolase (EC 3.1.2.14), encoded by yajB [KPN_00355].
- H+ + Nicotinamide adenine dinucleotide phosphate - reduced + Trans-Hexadec-2-enoyl-[acyl-carrier protein] → Nicotinamide adenine dinucleotide phosphate + Palmitoyl-ACP (n-C16:0ACP) in the cytosol. Enoyl-[acyl-carrier-protein] reductase (NADPH) (n-C16:0) (EC 1.3.1.10), encoded by fabI [KPN_01284].
- H+ + Nicotinamide adenine dinucleotide phosphate - reduced + Trans-Tetradec-2-enoyl-[acyl-carrier protein] → Myristoyl-ACP (n-C14:0ACP) + Nicotinamide adenine dinucleotide phosphate in the cytosol. Enoyl-[acyl-carrier-protein] reductase (NADPH) (n-C14:0) (EC 2.3.1.86), encoded by fabI [KPN_01284].
- H+ + Nicotinamide adenine dinucleotide phosphate - reduced + Trans-Dodec-2-enoyl-[acyl-carrier protein] → Dodecanoyl-ACP (n-C12:0ACP) + Nicotinamide adenine dinucleotide phosphate in the cytosol. Enoyl-[acyl-carrier-protein] reductase (NADPH) (n-C12:0) (EC 2.3.1.86), encoded by fabI [KPN_01284].
- H+ + Nicotinamide adenine dinucleotide phosphate - reduced + Trans-Dec-2-enoyl-[acyl-carrier protein] → Decanoyl-ACP (n-C10:0ACP) + Nicotinamide adenine dinucleotide phosphate in the cytosol. Enoyl-[acyl-carrier-protein] reductase (NADPH) (n-C10:0) (EC 2.3.1.86), encoded by fabI [KPN_01284].
- Trans-Dec-2-enoyl-[acyl-carrier protein] ⇌ Cis-dec-3-enoyl-[acyl-carrier protein] (n-C10:1) in the cytosol. Trans-2-decenoyl-ACP isomerase, encoded by fabA [KPN_00983].
- Cis-dec-3-enoyl-[acyl-carrier protein] (n-C10:1) + H+ + Malonyl-[acyl-carrier protein] → 3-oxo-cis-dodec-5-enoyl-[acyl-carrier protein] + Acyl carrier protein + CO2 in the cytosol. 3-oxoacyl-[acyl-carrier-protein] synthase (n-C12:1) (EC 2.3.1.41), encoded by fabB [KPN_02713].
- 3-oxo-cis-dodec-5-enoyl-[acyl-carrier protein] + H+ + Nicotinamide adenine dinucleotide phosphate - reduced → (R)-3-hydroxy-cis-dodec-5-enoyl-[acyl-carrier protein] + Nicotinamide adenine dinucleotide phosphate in the cytosol. 3-oxoacyl-[acyl-carrier-protein] reductase (n-C12:1) (EC 1.1.1.100), encoded by fabG [KPN_01091].
- (R)-3-hydroxy-cis-dodec-5-enoyl-[acyl-carrier protein] → H2O + Trans-3-cis-5-dodecenoyl-[acyl-carrier protein] in the cytosol. 3-hydroxyacyl-[acyl-carrier-protein] dehydratase (n-C12:1) (EC 4.2.1.61), encoded by fabZ [KPN_00193] or fabA [KPN_00983].
- H+ + Nicotinamide adenine dinucleotide - reduced + Trans-3-cis-5-dodecenoyl-[acyl-carrier protein] → Cis-dodec-5-enoyl-[acyl-carrier protein] (n-C12:1) + Nicotinamide adenine dinucleotide in the cytosol. Enoyl-[acyl-carrier-protein] reductase (NADH) (n-C12:1) (EC 1.3.1.9), encoded by fabI [KPN_01284].
- Cis-dodec-5-enoyl-[acyl-carrier protein] (n-C12:1) + H+ + Malonyl-[acyl-carrier protein] → 3-oxo-cis-myristol-7-eoyl-[acyl-carrier protein] + Acyl carrier protein + CO2 in the cytosol. 3-oxoacyl-[acyl-carrier-protein] synthase (n-C14:1) (EC 2.3.1.41), encoded by fabB [KPN_02713].
- 3-oxo-cis-myristol-7-eoyl-[acyl-carrier protein] + H+ + Nicotinamide adenine dinucleotide phosphate - reduced → (R)-3-hydroxy-cis-myristol-7-eoyl-[acyl-carrier protein] + Nicotinamide adenine dinucleotide phosphate in the cytosol. 3-oxoacyl-[acyl-carrier-protein] reductase (n-C14:1) (EC 1.1.1.100), encoded by fabG [KPN_01091].
- (R)-3-hydroxy-cis-myristol-7-eoyl-[acyl-carrier protein] → H2O + Trans-3-cis-7-myristoleoyl-[acyl-carrier protein] in the cytosol. 3-hydroxyacyl-[acyl-carrier-protein] dehydratase (n-C14:1) (EC 4.2.1.61), encoded by fabA [KPN_00983] or fabZ [KPN_00193].
- H+ + Nicotinamide adenine dinucleotide - reduced + Trans-3-cis-7-myristoleoyl-[acyl-carrier protein] → Nicotinamide adenine dinucleotide + Cis-tetradec-7-enoyl-[acyl-carrier protein] (n-C14:1) in the cytosol. Enoyl-[acyl-carrier-protein] reductase (NADH) (n-C14:1) (EC 1.3.1.9), encoded by fabI [KPN_01284].
- H+ + Nicotinamide adenine dinucleotide phosphate - reduced + Trans-3-cis-7-myristoleoyl-[acyl-carrier protein] → Nicotinamide adenine dinucleotide phosphate + Cis-tetradec-7-enoyl-[acyl-carrier protein] (n-C14:1) in the cytosol. Enoyl-[acyl-carrier-protein] reductase (NADPH) (n-C14:1) (EC 1.3.1.10), encoded by fabI [KPN_01284].
- H+ + Nicotinamide adenine dinucleotide phosphate - reduced + Trans-3-cis-5-dodecenoyl-[acyl-carrier protein] → Cis-dodec-5-enoyl-[acyl-carrier protein] (n-C12:1) + Nicotinamide adenine dinucleotide phosphate in the cytosol. Enoyl-[acyl-carrier-protein] reductase (NADPH) (n-C12:1) (EC 1.3.1.10), encoded by fabI [KPN_01284].
- H+ + Nicotinamide adenine dinucleotide phosphate - reduced + Trans-Oct-2-enoyl-[acyl-carrier protein] → Nicotinamide adenine dinucleotide phosphate + Octanoyl-ACP (n-C8:0ACP) in the cytosol. Enoyl-[acyl-carrier-protein] reductase (NADPH) (n-C8:0) (EC 2.3.1.86), encoded by fabI [KPN_01284].
- H+ + Nicotinamide adenine dinucleotide phosphate - reduced + Trans-Hex-2-enoyl-[acyl-carrier protein] → Hexanoyl-ACP (n-C6:0ACP) + Nicotinamide adenine dinucleotide phosphate in the cytosol. Enoyl-[acyl-carrier-protein] reductase (NADPH) (n-C6:0) (EC 2.3.1.86), encoded by fabI [KPN_01284].
- But-2-enoyl-[acyl-carrier protein] + H+ + Nicotinamide adenine dinucleotide phosphate - reduced → Butyryl-ACP (n-C4:0ACP) + Nicotinamide adenine dinucleotide phosphate in the cytosol. Enoyl-[acyl-carrier-protein] reductase (NADPH) (n-C4:0) (EC 2.3.1.86), encoded by fabI [KPN_01284].
- 2 D-Alanine + ATP C10H12N5O13P3 ⇌ ADP C10H12N5O10P2 + D-Alanyl-D-alanine + H+ + Phosphate in the cytosol. D-alanine-D-alanine ligase (reversible) (EC 6.3.2.4), encoded by ddl [KPN_00096] or ddl [KPN_00323].
- D-Alanyl-D-alanine + ATP C10H12N5O13P3 + UDP-N-acetylmuramoyl-L-alanyl-D-gamma-glutamyl-meso-2,6-diaminopimelate → ADP C10H12N5O10P2 + H+ + Phosphate + UDP-N-acetylmuramoyl-L-alanyl-D-glutamyl-meso-2,6-diaminopimeloyl-D-alanyl-D-alanine in the cytosol. UDP-N-acetylmuramoyl-L-alanyl-D-glutamyl-meso-2,6-diaminopimeloyl-D-alanyl-D-alanine synthetase (EC 6.3.2.10), encoded by murF [KPN_00090].
- Undecaprenyl phosphate + UDP-N-acetylmuramoyl-L-alanyl-D-glutamyl-meso-2,6-diaminopimeloyl-D-alanyl-D-alanine → Undecaprenyl-diphospho-N-acetylmuramoyl-L-alanyl-D-glutamyl-meso-2,6-diaminopimeloyl-D-alanyl-D-alanine + UMP C9H11N2O9P in the cytosol. Phospho-N-acetylmuramoyl-pentapeptide-transferase (meso-2,6-diaminopimelate) (EC 2.7.8.13), encoded by mraY [KPN_00091].
- UDP-N-acetyl-D-glucosamine + Undecaprenyl-diphospho-N-acetylmuramoyl-L-alanyl-D-glutamyl-meso-2,6-diaminopimeloyl-D-alanyl-D-alanine → H+ + Undecaprenyl-diphospho-N-acetylmuramoyl-(N-acetylglucosamine)-L-ala-D-glu-meso-2,6-diaminopimeloyl-D-ala-D-ala + UDP C9H11N2O12P2 in the cytosol. UDP-N-acetylglucosamine-N-acetylmuramyl-(pentapeptide)pyrophosphoryl-undecaprenol N-acetylglucosamine transferase (EC 2.4.1.227), encoded by murG [KPN_00094].
- Ethanolamine → Acetaldehyde + Ammonium in the cytosol. Ethanolamine ammonia-lyase (EC 4.3.1.7), encoded by eutC [KPN_02783] and eutB [KPN_02784].
- ATP C10H12N5O13P3 [cytosol] + Coenzyme A [cytosol] + Decanoate (n-C10:0) [periplasm] + H+ [periplasm] → AMP C10H12N5O7P [cytosol] + Decanoyl-CoA (n-C10:0CoA) [cytosol] + H+ [cytosol] + Diphosphate [cytosol]. Fatty-acid-CoA ligase (decanoate transport via vectoral Co-A coupling), encoded by fadD [KPN_02322].
- Decanoyl-CoA (n-C10:0CoA) + H2O → Coenzyme A + Decanoate (n-C10:0) + H+ in the cytosol. Fatty-acid-CoA thioesterase (decanoate) (EC 3.1.2.2), encoded by tesB [KPN_00415].
- ATP C10H12N5O13P3 [cytosol] + Coenzyme A [cytosol] + Dodecanoate (n-C12:0) [periplasm] + H+ [periplasm] → AMP C10H12N5O7P [cytosol] + Dodecanoyl-CoA (n-C12:0CoA) [cytosol] + H+ [cytosol] + Diphosphate [cytosol]. Fatty-acid-CoA ligase (dodecanoate transport via vectoral Co-A coupling), encoded by fadD [KPN_02322].
- Dodecanoyl-CoA (n-C12:0CoA) + H2O → Coenzyme A + Dodecanoate (n-C12:0) + H+ in the cytosol. Fatty-acid-CoA thioesterase (dodecanoate) (EC 3.1.2.2), encoded by tesB [KPN_00415].
- ATP C10H12N5O13P3 [cytosol] + Coenzyme A [cytosol] + H+ [periplasm] + Tetradecanoate (n-C14:0) [periplasm] → AMP C10H12N5O7P [cytosol] + H+ [cytosol] + Diphosphate [cytosol] + Tetradecanoyl-CoA (n-C14:0CoA) [cytosol]. Fatty-acid-CoA ligase (tetradecanoate transport via vectoral Co-A coupling), encoded by fadD [KPN_02322].
- H2O + Tetradecanoyl-CoA (n-C14:0CoA) → Coenzyme A + H+ + Tetradecanoate (n-C14:0) in the cytosol. Fatty-acid-CoA thioesterase (tetradecanoate) (EC 3.1.2.2), encoded by tesB [KPN_00415].
- ATP C10H12N5O13P3 [cytosol] + Coenzyme A [cytosol] + H+ [periplasm] + Tetradecenoate (n-C14:1) [periplasm] → AMP C10H12N5O7P [cytosol] + H+ [cytosol] + Diphosphate [cytosol] + Tetradecenoyl-CoA (n-C14:1CoA) [cytosol]. Fatty-acid-CoA ligase (tetradecenoate transport via vectoral Co-A coupling), encoded by fadD [KPN_02322].
- H2O + Tetradecenoyl-CoA (n-C14:1CoA) → Coenzyme A + H+ + Tetradecenoate (n-C14:1) in the cytosol. Fatty-acid-CoA thioesterase (tetradecenoate), encoded by tesB [KPN_00415].
- ATP C10H12N5O13P3 [cytosol] + Coenzyme A [cytosol] + H+ [periplasm] + Hexadecanoate (n-C16:0) [periplasm] → AMP C10H12N5O7P [cytosol] + H+ [cytosol] + Palmitoyl-CoA (n-C16:0CoA) [cytosol] + Diphosphate [cytosol]. Fatty-acid-CoA ligase (hexadecanoate transport via vectoral Co-A coupling), encoded by fadD [KPN_02322].
- H2O + Palmitoyl-CoA (n-C16:0CoA) → Coenzyme A + H+ + Hexadecanoate (n-C16:0) in the cytosol. Fatty-acid-CoA thioesterase (hexadecanoate) (EC 3.1.2.2, 3.1.2.22), encoded by tesB [KPN_00415].
- ATP C10H12N5O13P3 [cytosol] + Coenzyme A [cytosol] + H+ [periplasm] + Hexadecenoate (n-C16:1) [periplasm] → AMP C10H12N5O7P [cytosol] + H+ [cytosol] + Hexadecenoyl-CoA (n-C16:1CoA) [cytosol] + Diphosphate [cytosol]. Fatty-acid-CoA ligase (hexadecenoate transport via vectoral Co-A coupling), encoded by fadD [KPN_02322].
- H2O + Hexadecenoyl-CoA (n-C16:1CoA) → Coenzyme A + H+ + Hexadecenoate (n-C16:1) in the cytosol. Fatty-acid-CoA thioesterase (hexadecenoate), encoded by tesB [KPN_00415].
- ATP C10H12N5O13P3 [cytosol] + Coenzyme A [cytosol] + H+ [periplasm] + Octadecanoate (n-C18:0) [periplasm] → AMP C10H12N5O7P [cytosol] + H+ [cytosol] + Diphosphate [cytosol] + Stearoyl-CoA (n-C18:0CoA) [cytosol]. Fatty-acid-CoA ligase (octadecanoate transport via vectoral Co-A coupling), encoded by fadD [KPN_02322].
- H2O + Stearoyl-CoA (n-C18:0CoA) → Coenzyme A + H+ + Octadecanoate (n-C18:0) in the cytosol. Fatty-acid-CoA thioesterase (octadecanoate) (EC 3.1.2.2), encoded by tesB [KPN_00415].
- ATP C10H12N5O13P3 [cytosol] + Coenzyme A [cytosol] + H+ [periplasm] + Octadecenoate (n-C18:1) [periplasm] → AMP C10H12N5O7P [cytosol] + H+ [cytosol] + Octadecenoyl-CoA (n-C18:1CoA) [cytosol] + Diphosphate [cytosol]. Fatty-acid-CoA ligase (octadecenoate transport via vectoral Co-A coupling), encoded by fadD [KPN_02322].
- H2O + Octadecenoyl-CoA (n-C18:1CoA) → Coenzyme A + H+ + Octadecenoate (n-C18:1) in the cytosol. Fatty-acid-CoA thioesterase (octadecenoate), encoded by tesB [KPN_00415].
- ATP C10H12N5O13P3 [cytosol] + Coenzyme A [cytosol] + H+ [periplasm] + Hexanoate (n-C6:0) [periplasm] → AMP C10H12N5O7P [cytosol] + H+ [cytosol] + Hexanoyl-CoA (n-C6:0CoA) [cytosol] + Diphosphate [cytosol]. Fatty-acid-CoA ligase (hexanoate transport via vectoral Co-A coupling), encoded by fadD [KPN_02322].
- H2O + Hexanoyl-CoA (n-C6:0CoA) → Coenzyme A + H+ + Hexanoate (n-C6:0) in the cytosol. Fatty-acid-CoA thioesterase (hexanoate), encoded by tesB [KPN_00415].
- ATP C10H12N5O13P3 [cytosol] + Coenzyme A [cytosol] + H+ [periplasm] + Octanoate (n-C8:0) [periplasm] → AMP C10H12N5O7P [cytosol] + H+ [cytosol] + Octanoyl-CoA (n-C8:0CoA) [cytosol] + Diphosphate [cytosol]. Fatty-acid-CoA ligase (octanoate transport via vectoral Co-A coupling), encoded by fadD [KPN_02322].
- H2O + Octanoyl-CoA (n-C8:0CoA) → Coenzyme A + H+ + Octanoate (n-C8:0) in the cytosol. Fatty-acid-CoA thioesterase (octanoate), encoded by tesB [KPN_00415].
- Acetyl-CoA + D-Glucosamine 1-phosphate → N-Acetyl-D-glucosamine 1-phosphate + Coenzyme A + H+ in the cytosol. Glucosamine-1-phosphate N-acetyltransferase (EC 2.3.1.157, 2.3.1.4), encoded by glmU [KPN_04135].
- N-Acetyl-D-glucosamine 1-phosphate + H+ + UTP C9H11N2O15P3 → Diphosphate + UDP-N-acetyl-D-glucosamine in the cytosol. UDP-N-acetylglucosamine diphosphorylase (EC 2.7.7.23), encoded by glmU [KPN_04135].
- UDP-N-acetyl-D-glucosamine + Undecaprenyl phosphate → UMP C9H11N2O9P + Undecaprenyl diphospho N-acetyl-glucosamine in the cytosol. UDP-N-acetylglucosamine:undecaprenylphosphate N-acetylglucosamine -1-phosphate transferase, encoded by wecA [KPN_04284].
- UDP-N-acetyl-D-mannosaminouronate + Undecaprenyl diphospho N-acetyl-glucosamine → H+ + UDP C9H11N2O12P2 + Undecaprenyl-diphospho-N-acetylglucosamine-N-acetylmannosaminuronate in the cytosol. UDP-N-acetyl-D-mannosaminuronic acid transferase (EC 2.4.1.180), encoded by wecG [KPN_04295].
- DTDP-4-acetamido-4,6-dideoxy-D-galactose + Undecaprenyl-diphospho-N-acetylglucosamine-N-acetylmannosaminuronate → DTDP C10H13N2O11P2 + H+ + Undecaprenyl-diphospho N-acetylglucosamine-N-acetylmannosaminuronate-N-acetamido-4,6-dideoxy-D-galactose in the cytosol. DTDP-N-4-acetamido-4,6-dideoxy-D-galactose transferase (EC 2.4.1.325), encoded by wzy [KPN_04294].
- UDP-N-acetyl-D-glucosamine ⇌ UDP-N-acetyl-D-mannosamine in the cytosol. UDP-N-acetylglucosamine 2-epimerase (EC 5.1.3.14), encoded by wecB [KPN_04286].
- H2O + 2 Nicotinamide adenine dinucleotide + UDP-N-acetyl-D-mannosamine → 3 H+ + 2 Nicotinamide adenine dinucleotide - reduced + UDP-N-acetyl-D-mannosaminouronate in the cytosol. UDP-N-acetyl-D-mannosamine oxidoreductase (EC 1.1.1.336), encoded by wecC [KPN_04287].
- Phosphoenolpyruvate + UDP-N-acetyl-D-glucosamine → Phosphate + UDP-N-acetyl-3-O-(1-carboxyvinyl)-D-glucosamine in the cytosol. UDP-N-acetylglucosamine 1-carboxyvinyltransferase (EC 2.5.1.7), encoded by murA [KPN_03599].
- H+ + Nicotinamide adenine dinucleotide phosphate - reduced + UDP-N-acetyl-3-O-(1-carboxyvinyl)-D-glucosamine → Nicotinamide adenine dinucleotide phosphate + UDP-N-acetylmuramate in the cytosol. UDP-N-acetylenolpyruvoylglucosamine reductase (EC 1.3.1.98), encoded by murB [KPN_04350].
- L-Alanine + ATP C10H12N5O13P3 + UDP-N-acetylmuramate → ADP C10H12N5O10P2 + H+ + Phosphate + UDP-N-acetylmuramoyl-L-alanine in the cytosol. UDP-N-acetylmuramoyl-L-alanine synthetase (EC 6.3.2.8), encoded by murC [KPN_00095].
- ATP C10H12N5O13P3 + D-Glutamate + UDP-N-acetylmuramoyl-L-alanine → ADP C10H12N5O10P2 + H+ + Phosphate + UDP-N-acetylmuramoyl-L-alanyl-D-glutamate in the cytosol. UDP-N-acetylmuramoyl-L-alanyl-D-glutamate synthetase (EC 6.3.2.9), encoded by murD [KPN_00092].
- Meso-2,6-Diaminoheptanedioate + ATP C10H12N5O13P3 + UDP-N-acetylmuramoyl-L-alanyl-D-glutamate → ADP C10H12N5O10P2 + H+ + Phosphate + UDP-N-acetylmuramoyl-L-alanyl-D-gamma-glutamyl-meso-2,6-diaminopimelate in the cytosol. UDP-N-acetylmuramoyl-L-alanyl-D-glutamyl-meso-2,6-diaminopimelate synthetase (EC 6.3.2.13), encoded by murE [KPN_00089].
- DTTP C10H13N2O14P3 + D-Glucose 1-phosphate + H+ → DTDPglucose + Diphosphate in the cytosol. Glucose-1-phosphate thymidylyltransferase (EC 2.7.7.24), encoded by rmlA [KPN_04289].
- DTDPglucose → DTDP-4-dehydro-6-deoxy-D-glucose + H2O in the cytosol. DTDPglucose 4,6-dehydratase (EC 4.2.1.46), encoded by rmlB [KPN_04288].
- DTDP-4-dehydro-6-deoxy-D-glucose + L-Glutamate → 2-Oxoglutarate + DTDP-4-amino-4,6-dideoxy-D-galactose in the cytosol. DTDP-4-amino-4,6-dideoxy-D-glucose transaminase (EC 2.6.1.59), encoded by wecE [KPN_04291].
- Acetyl-CoA + DTDP-4-amino-4,6-dideoxy-D-galactose → Coenzyme A + DTDP-4-acetamido-4,6-dideoxy-D-galactose + H+ in the cytosol. DTDP-4-amino-4,6-dideoxy-D-glucose acetyltransferase (EC 2.3.1.210), encoded by wecD [KPN_04290].
- D-Glucose 1-phosphate + H+ + UTP C9H11N2O15P3 → Diphosphate + UDPglucose in the cytosol. UTP-glucose-1-phosphate uridylyltransferase (irreversible) (EC 2.7.7.64, 2.7.7.9), encoded by galU [KPN_02202].
- H2O + 2 Nicotinamide adenine dinucleotide + UDPglucose → 3 H+ + 2 Nicotinamide adenine dinucleotide - reduced + UDP-D-glucuronate in the cytosol. UDPglucose 6-dehydrogenase (EC 1.1.1.22), encoded by ugd [KPN_02493].
- GDP-D-mannose + H2O → GMP C10H12N5O8P + 2 H+ + D-Mannose 1-phosphate in the cytosol. GDP-mannose phyrophosphatase (EC 3.6.1.-, 3.6.1.21), encoded by yffH [KPN_02801].
- D-Fructose 6-phosphate + L-Glutamine → D-Glucosamine 6-phosphate + L-Glutamate in the cytosol. Glutamine-fructose-6-phosphate transaminase (EC 2.6.1.16), encoded by glmS [KPN_04134].
- D-Glucosamine 1-phosphate ⇌ D-Glucosamine 6-phosphate in the cytosol. Phosphoglucosamine mutase (EC 5.4.2.10), encoded by glmM [KPN_03586].
- D-Glutamate ⇌ L-Glutamate in the cytosol. Glutamate racemase (EC 5.1.1.3), encoded by murI [KPN_04256].
- H2O + 1D-myo-Inositol 1-phosphate → Myo-Inositol + Phosphate in the cytosol. Myo-inositol 1-phosphatase (EC 3.1.3.25), encoded by suhB [KPN_02865].
- H2O + Undecaprenyl diphosphate → H+ + Phosphate + Undecaprenyl phosphate in the cytosol. Undecaprenyl-diphosphatase, encoded by uppP [KPN_03461] or pgpB [KPN_01274] or ybjG [KPN_00873].
- H2O + Undecaprenyl diphosphate → H+ + Phosphate + Undecaprenyl phosphate in the periplasm. Undecaprenyl-diphosphatase (periplasm), encoded by pgpB [KPN_01274] or uppP [KPN_03461] or ybjG [KPN_00873].

Genes: fabZ, fabA, fabG, fabF, fabB, acpP, aas, wzy, wecA, wecG, ddl, fabI, eutC, eutB, yajB, tesB, fadD, glmU, rmlA, galU, yffH, glmS, murI, suhB, mraY, glmM, wecD, wecE, rmlB, murE, wecC, wecB, murA, murG, murD, murC, murB, uppP, pgpB, ybjG, ugd, murF

Subsystem: Cell Envelope Biosynthesis